Galactose metabolism - Coxiella burnetii CbuK_Q154
KEGG pathway cbc00052
Organism: Coxiella burnetii CbuK_Q154 (Prokaryotes > Bacteria > other Gammaproteobacteria > Coxiella)
The steps and any description are KEGG's general ones. This genome's genes are matched to them by orthology.
Class: Metabolism > Carbohydrate metabolism

## Reactions
UDP-alpha-D-galactose <=> UDP-glucose. UDP-glucose <=> UDP-alpha-D-galactose (R00291, EC 5.1.3.2). Catalysed by UDP-glucose 4-epimerase: CbuK_1578.
D-Tagatose 6-phosphate <=> D-Tagatose 1,6-bisphosphate. D-Tagatose 6-phosphate + ATP <=> D-Tagatose 1,6-bisphosphate + ADP (R03236, EC 2.7.1.11). Catalysed by 6-phosphofructokinase 1: pfkA (CbuK_0538); ATP-dependent phosphofructokinase / diphosphate-dependent phosphofructokinase: CbuK_1135.
D-Tagatose 6-phosphate <=> D-Tagatose 1,6-bisphosphate. CTP + D-Tagatose 6-phosphate <=> CDP + D-Tagatose 1,6-bisphosphate (R03237, EC 2.7.1.11). Catalysed by 6-phosphofructokinase 1: pfkA.
D-Tagatose 6-phosphate <=> D-Tagatose 1,6-bisphosphate. UTP + D-Tagatose 6-phosphate <=> UDP + D-Tagatose 1,6-bisphosphate (R03238, EC 2.7.1.11). Catalysed by 6-phosphofructokinase 1: pfkA.
D-Tagatose 6-phosphate <=> D-Tagatose 1,6-bisphosphate. ITP + D-Tagatose 6-phosphate <=> IDP + D-Tagatose 1,6-bisphosphate (R03239, EC 2.7.1.11). Catalysed by 6-phosphofructokinase 1: pfkA.
D-Glucose 1-phosphate <=> UDP-glucose. UTP + D-Glucose 1-phosphate <=> Diphosphate + UDP-glucose (R00289, EC 2.7.7.9). Catalysed by UTP--glucose-1-phosphate uridylyltransferase: galU (CbuK_0717).
D-Glucose 1-phosphate <=> alpha-D-Glucose 6-phosphate (R00959, EC 5.4.2.2). Catalysed by phosphomannomutase / phosphoglucomutase: algC (CbuK_0491).
